One subsystem of Path2Models BMID000000142666, a genome-scale metabolic model of Helicobacter pylori HUP-B14: 1 reaction and 4 genes.
The model assigns no subsystems; reactions are grouped by the KEGG pathway of their KEGG reaction, so a group may be only a fragment of its pathway. Arrows are two-way because the pipeline did not curate directions.

1. Acetyl-CoA:carbon-dioxide ligase (ADP-forming), EC 6.4.1.2
   H(+) + malonyl-CoA(5-) + ADP + phosphate <=> acetyl-CoA(4-) + ATP + bicarbonate  (intracellular)
   Genes: HPB14_03905 or HPB14_04625 or HPB14_05055 or HPB14_05060

Subsystem: Tetracycline biosynthesis